CoA synthesis in Bifidobacterium breve MCC 1094
Subsystem of AGORA2 Bifidobacterium breve MCC 1094, a genome-scale metabolic model of Bifidobacterium breve MCC 1094, version 2.01. It holds 7 reactions and 6 genes.

- apoprotein + CoA => acyl carrier protein + H+ + adenosine 3,5-bismonophosphate(4-) in the cytosol. acyl-carrier protein synthase (EC 2.7.8.7), encoded by BBM1094_RS07525.
- 2-Dehydropantoate + H+ + NADPH <=> NADP+ + (R)-Pantoate in the cytosol. 2 dehydropantoate 2 reductase (EC 1.1.1.169), encoded by BBM1094_RS04775 or BBM1094_RS04780.
- ATP + (R)-Pantothenate => D-4-Phosphopantothenate + ADP + H+ in the cytosol. Pantothenate Kinase (EC 2.7.1.33), encoded by BBM1094_RS00025.
- D-4-Phosphopantothenate + ATP + L-cysteine => N-((R)-4-Phosphopantothenoyl)-L-cysteine + AMP + H+ + Diphosphate in the cytosol. Phosphopantothenate-Cysteine Ligase (EC 6.3.2.-, 6.3.2.5), no gene assigned.
- N-((R)-4-Phosphopantothenoyl)-L-cysteine + H+ => CO2 + Pantetheine 4-phosphate in the cytosol. Phosphopantothenoylcysteine Decarboxylase (EC 4.1.1.36), no gene assigned.
- ATP + H+ + Pantetheine 4-phosphate => Dephospho-CoA + Diphosphate in the cytosol. Phosphopantetheine Adenylyltransferase (Ec 2.7.7.3), encoded by BBM1094_RS07715.
- ATP + Dephospho-CoA => ADP + CoA + H+ in the cytosol. Dephospho Coenzyme A Kinase (EC 2.7.1.24), encoded by BBM1094_RS03300.

Genes: BBM1094_RS07525, BBM1094_RS03300, BBM1094_RS04775, BBM1094_RS04780, BBM1094_RS00025, BBM1094_RS07715